A KEGG organism pathway
Organism: Allochromatium tepidum (Prokaryotes > Bacteria > other Gammaproteobacteria > Allochromatium) (part 4 of 7)
Genes are placed on KEGG's reference pathway by orthology. The organism may not use every step.

Reaction sequence 53
(5) Precorrin 4 <=> Precorrin 5. S-Adenosyl-L-methionine + Precorrin 4 <=> S-Adenosyl-L-homocysteine + Precorrin 5 (R05181, EC 2.1.1.133). Catalysed by precorrin-4/cobalt-precorrin-4 C11-methyltransferase: Atep_20680.
(6) Precorrin 5 <=> Precorrin 6X. Precorrin 6X + Acetate + S-Adenosyl-L-homocysteine <=> Precorrin 5 + S-Adenosyl-L-methionine + H2O (R05219, EC 2.1.1.152). Catalysed by precorrin-6A synthase: Atep_12110.
(7) Precorrin 6X <=> Precorrin 6Y. Precorrin 6Y + NADP+ <=> Precorrin 6X + NADPH + H+ (R05150, EC 1.3.1.54). Catalysed by precorrin-6A/cobalt-precorrin-6A reductase: Atep_20720.
(8) Precorrin 6Y <=> Precorrin 8X. 2 S-Adenosyl-L-methionine + Precorrin 6Y <=> 2 S-Adenosyl-L-homocysteine + Precorrin 8X + CO2 (R05149, EC 2.1.1.132). Catalysed by precorrin-6B C5,15-methyltransferase / cobalt-precorrin-6B C5,C15-methyltransferase: Atep_20780.
(9) Precorrin 8X <=> Hydrogenobyrinate (R05177, EC 5.4.99.61). Catalysed by precorrin-8X/cobalt-precorrin-8 methylmutase: cobH (Atep_20750).
(10) Hydrogenobyrinate <=> Hydrogenobyrinate a,c diamide. Hydrogenobyrinate + 2 L-Glutamine + 2 ATP + 2 H2O <=> Hydrogenobyrinate a,c diamide + 2 Orthophosphate + 2 L-Glutamate + 2 ADP (R05224, EC 6.3.5.9). Catalysed by cobyrinic acid a,c-diamide synthase: cbiA (Atep_14820), cobB (Atep_20810).
(11) Hydrogenobyrinate a,c diamide <=> Cob(II)yrinate a,c diamide. Hydrogenobyrinate a,c diamide + Cobalt ion + ATP + H2O <=> Cob(II)yrinate a,c diamide + Orthophosphate + ADP + H+ (R05227, EC 6.6.1.2). Catalysed by cobaltochelatase CobS: Atep_30070.

Reaction sequence 54 (genes listed for only part of it)
(1) 5-Phospho-alpha-D-ribose 1-diphosphate <=> 1-(5-Phospho-D-ribosyl)-ATP. 1-(5-Phospho-D-ribosyl)-ATP + Diphosphate <=> ATP + 5-Phospho-alpha-D-ribose 1-diphosphate (R01071, EC 2.4.2.17). Catalysed by ATP phosphoribosyltransferase: hisG (Atep_25920); ATP phosphoribosyltransferase regulatory subunit: hisZ (Atep_18170).
(2) 1-(5-Phospho-D-ribosyl)-ATP <=> Phosphoribosyl-AMP. 1-(5-Phospho-D-ribosyl)-ATP + H2O <=> Phosphoribosyl-AMP + Diphosphate (R04035, EC 3.6.1.31). Catalysed by phosphoribosyl-ATP pyrophosphohydrolase: hisE (Atep_24700).
(3) Phosphoribosyl-AMP <=> 5-(5-Phospho-D-ribosylaminoformimino)-1-(5-phosphoribosyl)-imidazole-4-carboxamide. Reaction R04037. No gene is listed for this step.
(4) 5-(5-Phospho-D-ribosylaminoformimino)-1-(5-phosphoribosyl)-imidazole-4-carboxamide <=> N-(5'-Phospho-D-1'-ribulosylformimino)-5-amino-1-(5''-phospho-D-ribosyl)-4-imidazolecarboxamide (R04640, EC 5.3.1.16). Catalysed by phosphoribosylformimino-5-aminoimidazole carboxamide ribotide isomerase: Atep_24710.
(5) N-(5'-Phospho-D-1'-ribulosylformimino)-5-amino-1-(5''-phospho-D-ribosyl)-4-imidazolecarboxamide <=> D-erythro-1-(Imidazol-4-yl)glycerol 3-phosphate. N-(5'-Phospho-D-1'-ribulosylformimino)-5-amino-1-(5''-phospho-D-ribosyl)-4-imidazolecarboxamide + L-Glutamine <=> D-erythro-1-(Imidazol-4-yl)glycerol 3-phosphate + 1-(5'-Phosphoribosyl)-5-amino-4-imidazolecarboxamide + L-Glutamate (R04558, EC 4.3.2.10). Catalysed by imidazole glycerol-phosphate synthase: Atep_13830; imidazole glycerol-phosphate synthase subunit HisF: Atep_11290.
(6) D-erythro-1-(Imidazol-4-yl)glycerol 3-phosphate <=> 3-(Imidazol-4-yl)-2-oxopropyl phosphate. D-erythro-1-(Imidazol-4-yl)glycerol 3-phosphate <=> 3-(Imidazol-4-yl)-2-oxopropyl phosphate + H2O (R03457, EC 4.2.1.19). Catalysed by imidazoleglycerol-phosphate dehydratase: hisB (Atep_24720).
(7) 3-(Imidazol-4-yl)-2-oxopropyl phosphate <=> L-Histidinol phosphate. L-Histidinol phosphate + 2-Oxoglutarate <=> 3-(Imidazol-4-yl)-2-oxopropyl phosphate + L-Glutamate (R03243, EC 2.6.1.9). Catalysed by histidinol-phosphate aminotransferase: hisC2 (Atep_12160), hisC1 (Atep_25900).
(8) L-Histidinol phosphate <=> L-Histidinol. L-Histidinol phosphate + H2O <=> L-Histidinol + Orthophosphate (R03013, EC 3.1.3.15). Catalysed by histidinol-phosphatase: Atep_02870.
(9) L-Histidinol <=> L-Histidinal. L-Histidinol + NAD+ <=> L-Histidinal + NADH + H+ (R03012, EC 1.1.1.23). Catalysed by histidinol dehydrogenase: hisD (Atep_25910).
(10) L-Histidinal <=> L-Histidine. L-Histidinal + H2O + NAD+ <=> L-Histidine + NADH + H+ (R01163, EC 1.1.1.23). Catalysed by histidinol dehydrogenase: hisD.

Reaction sequence 55 (genes listed for only part of it)
(1) UDP-N-acetyl-alpha-D-glucosamine <=> UDP-3-O-(3-hydroxytetradecanoyl)-N-acetylglucosamine. (3R)-3-Hydroxytetradecanoyl-[acyl-carrier protein] + UDP-N-acetyl-alpha-D-glucosamine <=> Acyl-carrier protein + UDP-3-O-(3-hydroxytetradecanoyl)-N-acetylglucosamine (R04567, EC 2.3.1.129). Catalysed by UDP-N-acetylglucosamine acyltransferase: lpxA_1 (Atep_05320), lpxA_2 (Atep_22710).
(2) UDP-3-O-(3-hydroxytetradecanoyl)-N-acetylglucosamine <=> UDP-3-O-(3-hydroxytetradecanoyl)-D-glucosamine. UDP-3-O-(3-hydroxytetradecanoyl)-N-acetylglucosamine + H2O <=> UDP-3-O-(3-hydroxytetradecanoyl)-D-glucosamine + Acetate (R04587, EC 3.5.1.108). Catalysed by UDP-3-O-[3-hydroxymyristoyl] N-acetylglucosamine deacetylase: lpxC (Atep_03100).
(3) UDP-3-O-(3-hydroxytetradecanoyl)-D-glucosamine <=> UDP-2,3-bis(3-hydroxytetradecanoyl)glucosamine. UDP-3-O-(3-hydroxytetradecanoyl)-D-glucosamine + (3R)-3-Hydroxytetradecanoyl-[acyl-carrier protein] <=> UDP-2,3-bis(3-hydroxytetradecanoyl)glucosamine + Acyl-carrier protein (R04550, EC 2.3.1.191). Catalysed by UDP-3-O-[3-hydroxymyristoyl] glucosamine N-acyltransferase: lpxD (Atep_22690).
(4) UDP-2,3-bis(3-hydroxytetradecanoyl)glucosamine <=> Lipid X. UDP-2,3-bis(3-hydroxytetradecanoyl)glucosamine + H2O <=> UMP + Lipid X (R04549, EC 3.6.1.54). Catalysed by UDP-2,3-diacylglucosamine hydrolase: lpxH (Atep_14100).
(5) UDP-2,3-bis(3-hydroxytetradecanoyl)glucosamine + Lipid X <=> Lipid A disaccharide. UDP-2,3-bis(3-hydroxytetradecanoyl)glucosamine + Lipid X <=> UDP + Lipid A disaccharide (R04606, EC 2.4.1.182). Catalysed by lipid-A-disaccharide synthase: lpxB (Atep_22720).
(6) Lipid A disaccharide <=> 2,3,2'3'-Tetrakis(3-hydroxytetradecanoyl)-D-glucosaminyl-1,6-beta-D-glucosamine 1,4'-bisphosphate. ATP + Lipid A disaccharide <=> ADP + 2,3,2'3'-Tetrakis(3-hydroxytetradecanoyl)-D-glucosaminyl-1,6-beta-D-glucosamine 1,4'-bisphosphate (R04657, EC 2.7.1.130). Catalysed by tetraacyldisaccharide 4'-kinase: lpxK (Atep_20120).
(7) 2,3,2'3'-Tetrakis(3-hydroxytetradecanoyl)-D-glucosaminyl-1,6-beta-D-glucosamine 1,4'-bisphosphate <=> 3-Deoxy-D-manno-octulosonyl-lipid IV(A). 2,3,2'3'-Tetrakis(3-hydroxytetradecanoyl)-D-glucosaminyl-1,6-beta-D-glucosamine 1,4'-bisphosphate + CMP-3-deoxy-D-manno-octulosonate <=> 3-Deoxy-D-manno-octulosonyl-lipid IV(A) + CMP (R04658, EC 2.4.99.12). Catalysed by 3-deoxy-D-manno-octulosonic-acid transferase: waaA (Atep_19170).
(8) 3-Deoxy-D-manno-octulosonyl-lipid IV(A) <=> KDO2-lipid IVA. 3-Deoxy-D-manno-octulosonyl-lipid IV(A) + CMP-3-deoxy-D-manno-octulosonate <=> KDO2-lipid IVA + CMP (R05074, EC 2.4.99.13). Catalysed by 3-deoxy-D-manno-octulosonic-acid transferase: waaA.
(9) KDO2-lipid IVA <=> Lauroyl-KDO2-lipid IV(A). Dodecanoyl-[acyl-carrier protein] + KDO2-lipid IVA <=> Lauroyl-KDO2-lipid IV(A) + Acyl-carrier protein (R05146, EC 2.3.1.241). Catalysed by Kdo2-lipid IVA lauroyltransferase/acyltransferase: Atep_01570, lpxL (Atep_17110).
(10) Lauroyl-KDO2-lipid IV(A) <=> KDO2-lipid A. Reaction R05075. No gene is listed for this step.

Reaction sequence 56
(1) Chorismate <=> Isochorismate (R01717, EC 5.4.4.2). Catalysed by menaquinone-specific isochorismate synthase: Atep_23630.
(2) Isochorismate <=> 2-Succinyl-5-enolpyruvyl-6-hydroxy-3-cyclohexene-1-carboxylate. Isochorismate + 2-Oxoglutarate <=> 2-Succinyl-5-enolpyruvyl-6-hydroxy-3-cyclohexene-1-carboxylate + CO2 (R08165, EC 2.2.1.9). Catalysed by 2-succinyl-5-enolpyruvyl-6-hydroxy-3-cyclohexene-1-carboxylate synthase: menD (Atep_23640).
(3) 2-Succinyl-5-enolpyruvyl-6-hydroxy-3-cyclohexene-1-carboxylate <=> (1R,6R)-6-Hydroxy-2-succinylcyclohexa-2,4-diene-1-carboxylate. 2-Succinyl-5-enolpyruvyl-6-hydroxy-3-cyclohexene-1-carboxylate <=> (1R,6R)-6-Hydroxy-2-succinylcyclohexa-2,4-diene-1-carboxylate + Pyruvate (R08166, EC 4.2.99.20). Catalysed by 2-succinyl-6-hydroxy-2,4-cyclohexadiene-1-carboxylate synthase: Atep_04790.
(4) (1R,6R)-6-Hydroxy-2-succinylcyclohexa-2,4-diene-1-carboxylate <=> 2-Succinylbenzoate. 2-Succinylbenzoate + H2O <=> (1R,6R)-6-Hydroxy-2-succinylcyclohexa-2,4-diene-1-carboxylate (R04031, EC 4.2.1.113). Catalysed by o-succinylbenzoate synthase: Atep_23710.
(5) 2-Succinylbenzoate <=> 2-Succinylbenzoyl-CoA. ATP + 2-Succinylbenzoate + CoA <=> AMP + Diphosphate + 2-Succinylbenzoyl-CoA (R04030, EC 6.2.1.26). Catalysed by o-succinylbenzoate---CoA ligase: Atep_05850.
(6) 2-Succinylbenzoyl-CoA <=> 1,4-Dihydroxy-2-naphthoyl-CoA. 2-Succinylbenzoyl-CoA <=> 1,4-Dihydroxy-2-naphthoyl-CoA + H2O (R07263, EC 4.1.3.36). Catalysed by naphthoate synthase: menB (Atep_23690).
(7) 1,4-Dihydroxy-2-naphthoyl-CoA <=> 1,4-Dihydroxy-2-naphthoate. 1,4-Dihydroxy-2-naphthoyl-CoA + H2O <=> 1,4-Dihydroxy-2-naphthoate + CoA (R07262, EC 3.1.2.28). Catalysed by 1,4-dihydroxy-2-naphthoyl-CoA hydrolase: Atep_16200.
(8) 1,4-Dihydroxy-2-naphthoate + all-trans-Polyprenyl diphosphate <=> Demethylmenaquinol. all-trans-Polyprenyl diphosphate + 1,4-Dihydroxy-2-naphthoate <=> Demethylmenaquinol + Diphosphate + CO2 (R10757, EC 2.5.1.74). Catalysed by 1,4-dihydroxy-2-naphthoate polyprenyltransferase: menA (Atep_23700).
(9) Demethylmenaquinol <=> Menaquinol. Demethylmenaquinol + S-Adenosyl-L-methionine <=> Menaquinol + S-Adenosyl-L-homocysteine (R09736, EC 2.1.1.163). Catalysed by demethylmenaquinone methyltransferase / 2-methoxy-6-polyprenyl-1,4-benzoquinol methylase: ubiE (Atep_27620).

Reaction sequence 57 (genes listed for only part of it)
(1) Cob(II)yrinate a,c diamide <=> Adenosyl cobyrinate a,c diamide. Reaction R12184. No gene is listed for this step.
(2) Adenosyl cobyrinate a,c diamide <=> Adenosyl cobyrinate hexaamide. Adenosyl cobyrinate a,c diamide + 4 L-Glutamine + 4 ATP + 4 H2O <=> Adenosyl cobyrinate hexaamide + 4 L-Glutamate + 4 Orthophosphate + 4 ADP (R05225, EC 6.3.5.10). Catalysed by adenosylcobyric acid synthase: cobQ (Atep_12130).
(3) Adenosyl cobyrinate hexaamide <=> Adenosyl cobinamide. ATP + Adenosyl cobyrinate hexaamide + (R)-1-Aminopropan-2-ol <=> ADP + Orthophosphate + Adenosyl cobinamide (R07302, EC 6.3.1.10). Catalysed by cobalamin biosynthesis protein CobC: cobC (Atep_21270); adenosylcobinamide-phosphate synthase: cbiB (Atep_20660).
(4) Adenosyl cobinamide <=> Adenosyl cobinamide phosphate. Adenosyl cobinamide + ATP <=> Adenosyl cobinamide phosphate + ADP (R05221, EC 2.7.1.156). Catalysed by adenosylcobinamide kinase / adenosylcobinamide-phosphate guanylyltransferase: cobU (Atep_22030). Alternatively: Adenosyl cobinamide + GTP <=> Adenosyl cobinamide phosphate + GDP (R06558, EC 2.7.1.156). Catalysed by adenosylcobinamide kinase / adenosylcobinamide-phosphate guanylyltransferase: cobU.
  Alternative to steps 3-4: Adenosyl cobyrinate hexaamide <=> Adenosyl cobinamide phosphate. Adenosyl cobyrinate hexaamide + D-1-Aminopropan-2-ol O-phosphate + ATP <=> Adenosyl cobinamide phosphate + ADP + Orthophosphate (R06529, EC 6.3.1.10). Catalysed by cobalamin biosynthesis protein CobC: cobC; adenosylcobinamide-phosphate synthase: cbiB.
(5) Adenosyl cobinamide phosphate <=> Adenosine-GDP-cobinamide. Adenosyl cobinamide phosphate + GTP <=> Adenosine-GDP-cobinamide + Diphosphate (R05222, EC 2.7.7.62). Catalysed by adenosylcobinamide kinase / adenosylcobinamide-phosphate guanylyltransferase: cobU.
(6) New starting compound: Dimethylbenzimidazole <=> N1-(5-Phospho-alpha-D-ribosyl)-5,6-dimethylbenzimidazole. Nicotinate D-ribonucleotide + Dimethylbenzimidazole <=> Nicotinate + N1-(5-Phospho-alpha-D-ribosyl)-5,6-dimethylbenzimidazole + H+ (R04148, EC 2.4.2.21). Catalysed by nicotinate-nucleotide--dimethylbenzimidazole phosphoribosyltransferase: cobT (Atep_01420), Atep_21260.
(7) N1-(5-Phospho-alpha-D-ribosyl)-5,6-dimethylbenzimidazole <=> alpha-Ribazole. N1-(5-Phospho-alpha-D-ribosyl)-5,6-dimethylbenzimidazole + H2O <=> alpha-Ribazole + Orthophosphate (R04594, EC 3.1.3.73). Catalysed by alpha-ribazole phosphatase: Atep_01410, Atep_24060.
(8) Adenosine-GDP-cobinamide + alpha-Ribazole <=> Cobamide coenzyme. Cobamide coenzyme + GMP <=> Adenosine-GDP-cobinamide + alpha-Ribazole (R05223, EC 2.7.8.26). Catalysed by adenosylcobinamide-GDP ribazoletransferase: cobS (Atep_01400).

Reaction sequence 58 (genes listed for only part of it)
(1) GTP <=> 2,5-Diamino-6-(5-phospho-D-ribosylamino)pyrimidin-4(3H)-one. GTP + 4 H2O <=> Formate + 2,5-Diamino-6-(5-phospho-D-ribosylamino)pyrimidin-4(3H)-one + 2 Orthophosphate (R00425, EC 3.5.4.25). Catalysed by 3,4-dihydroxy 2-butanone 4-phosphate synthase / GTP cyclohydrolase II: ribB (Atep_20040).
(2) 2,5-Diamino-6-(5-phospho-D-ribosylamino)pyrimidin-4(3H)-one <=> 5-Amino-6-(5'-phosphoribosylamino)uracil. 2,5-Diamino-6-(5-phospho-D-ribosylamino)pyrimidin-4(3H)-one + H2O <=> 5-Amino-6-(5'-phosphoribosylamino)uracil + Ammonia (R03459, EC 3.5.4.26). Catalysed by diaminohydroxyphosphoribosylaminopyrimidine deaminase / 5-amino-6-(5-phosphoribosylamino)uracil reductase: ribD (Atep_20060).
(3) 5-Amino-6-(5'-phosphoribosylamino)uracil <=> 5-Amino-6-(5'-phospho-D-ribitylamino)uracil. 5-Amino-6-(5'-phospho-D-ribitylamino)uracil + NADP+ <=> 5-Amino-6-(5'-phosphoribosylamino)uracil + NADPH + H+ (R03458, EC 1.1.1.193). Catalysed by diaminohydroxyphosphoribosylaminopyrimidine deaminase / 5-amino-6-(5-phosphoribosylamino)uracil reductase: ribD.
(4) 5-Amino-6-(5'-phospho-D-ribitylamino)uracil <=> 5-Amino-6-(1-D-ribitylamino)uracil. Reaction R07280. No gene is listed for this step.
(5) New starting compound: D-Ribulose 5-phosphate <=> L-3,4-Dihydroxybutan-2-one 4-phosphate. D-Ribulose 5-phosphate <=> L-3,4-Dihydroxybutan-2-one 4-phosphate + Formate (R07281, EC 4.1.99.12). Catalysed by 3,4-dihydroxy 2-butanone 4-phosphate synthase / GTP cyclohydrolase II: ribB.
(6) 5-Amino-6-(1-D-ribitylamino)uracil + L-3,4-Dihydroxybutan-2-one 4-phosphate <=> 6,7-Dimethyl-8-(D-ribityl)lumazine. 5-Amino-6-(1-D-ribitylamino)uracil + L-3,4-Dihydroxybutan-2-one 4-phosphate <=> 6,7-Dimethyl-8-(D-ribityl)lumazine + 2 H2O + Orthophosphate (R04457, EC 2.5.1.78). Catalysed by 6,7-dimethyl-8-ribityllumazine synthase: ribH (Atep_20030).
(7) 6,7-Dimethyl-8-(D-ribityl)lumazine <=> Riboflavin. 2 6,7-Dimethyl-8-(D-ribityl)lumazine <=> Riboflavin + 5-Amino-6-(1-D-ribitylamino)uracil (R00066, EC 2.5.1.9). Catalysed by riboflavin synthase: ribC (Atep_20050).
(8) Riboflavin <=> FMN. ATP + Riboflavin <=> ADP + FMN (R00549, EC 2.7.1.26). Catalysed by riboflavin kinase / FMN adenylyltransferase: Atep_13940.
(9) FMN <=> FAD. ATP + FMN <=> Diphosphate + FAD (R00161, EC 2.7.7.2). Catalysed by riboflavin kinase / FMN adenylyltransferase: Atep_13940.

Reaction sequence 59 (genes listed for only part of it)
(1) Chorismate <=> 4-Hydroxybenzoate. Reaction R01302. No gene is listed for this step.
(2) 4-Hydroxybenzoate + all-trans-Polyprenyl diphosphate <=> 4-Hydroxy-3-polyprenylbenzoate. all-trans-Polyprenyl diphosphate + 4-Hydroxybenzoate <=> 4-Hydroxy-3-polyprenylbenzoate + Diphosphate (R05000, EC 2.5.1.39). Catalysed by 4-hydroxybenzoate polyprenyltransferase: ubiA (Atep_09460).
(3) 4-Hydroxy-3-polyprenylbenzoate <=> 2-Polyprenylphenol. 2-Polyprenylphenol + CO2 <=> 4-Hydroxy-3-polyprenylbenzoate (R04985, EC 4.1.1.98). Catalysed by 4-hydroxy-3-polyprenylbenzoate decarboxylase: ubiD (Atep_06910); flavin prenyltransferase: ubiX (Atep_20620).
(4) 2-Polyprenylphenol <=> 2-Polyprenyl-6-hydroxyphenol. 2-Polyprenylphenol + NADPH + H+ + Oxygen <=> 2-Polyprenyl-6-hydroxyphenol + NADP+ + H2O (R08768, EC 1.14.13.240). Catalysed by 2-polyprenylphenol 6-hydroxylase: Atep_28690.
(5) 2-Polyprenyl-6-hydroxyphenol <=> 2-Polyprenyl-6-methoxyphenol. 2-Polyprenyl-6-hydroxyphenol + S-Adenosyl-L-methionine <=> 2-Polyprenyl-6-methoxyphenol + S-Adenosyl-L-homocysteine (R08769, EC 2.1.1.222). Catalysed by 2-polyprenyl-6-hydroxyphenyl methylase / 3-demethylubiquinone-9 3-methyltransferase: ubiG_1 (Atep_14280), ubiG_2 (Atep_17450).
(6) 2-Polyprenyl-6-methoxyphenol <=> 2-Methoxy-6-all-trans-polyprenyl-1,4-benzoquinol. 2-Polyprenyl-6-methoxyphenol + Oxygen <=> 2-Methoxy-6-all-trans-polyprenyl-1,4-benzoquinol + H2O (R12658, EC 1.14.13.-). Catalysed by 2-octaprenyl-6-methoxyphenol hydroxylase: ubiH (Atep_28680).
(7) 2-Methoxy-6-all-trans-polyprenyl-1,4-benzoquinol <=> 5-Methoxy-2-methyl-3-(all-trans-polyprenyl)benzene-1,4-diol. S-Adenosyl-L-methionine + 2-Methoxy-6-all-trans-polyprenyl-1,4-benzoquinol <=> S-Adenosyl-L-homocysteine + 5-Methoxy-2-methyl-3-(all-trans-polyprenyl)benzene-1,4-diol (R09737, EC 2.1.1.201). Catalysed by demethylmenaquinone methyltransferase / 2-methoxy-6-polyprenyl-1,4-benzoquinol methylase: ubiE.
(8) 5-Methoxy-2-methyl-3-(all-trans-polyprenyl)benzene-1,4-diol <=> 3-Demethylubiquinol. 5-Methoxy-2-methyl-3-(all-trans-polyprenyl)benzene-1,4-diol + Reduced acceptor + Oxygen <=> 3-Demethylubiquinol + Acceptor + H2O (R12067, EC 1.14.99.60). Catalysed by 3-demethoxyubiquinol 3-hydroxylase: coq7 (Atep_03460).
(9) 3-Demethylubiquinol <=> Ubiquinol. S-Adenosyl-L-methionine + 3-Demethylubiquinol <=> S-Adenosyl-L-homocysteine + Ubiquinol (R12657, EC 2.1.1.64). Catalysed by 2-polyprenyl-6-hydroxyphenyl methylase / 3-demethylubiquinone-9 3-methyltransferase: ubiG_1, ubiG_2.

Reaction sequence 60 (genes listed for only part of it)
(1) L-Glutamyl-tRNA(Glu) <=> (S)-4-Amino-5-oxopentanoate. Reaction R04109 (hemA), as in step 2 of reaction sequence 8.
(2) (S)-4-Amino-5-oxopentanoate <=> 5-Aminolevulinate. Reaction R02272 (hemL), as in step 3 of reaction sequence 8.
(3) 5-Aminolevulinate <=> Porphobilinogen. Reaction R00036 (hemB), as in step 4 of reaction sequence 8.
(4) Porphobilinogen <=> Hydroxymethylbilane. Reaction R00084 (hemC), as in step 5 of reaction sequence 8.
(5) Hydroxymethylbilane <=> Uroporphyrinogen III. Reaction R03165 (Atep_10240), as in step 6 of reaction sequence 8.
(6) Uroporphyrinogen III <=> Coproporphyrinogen III. Reaction R03197 (hemE), as in step 7 of reaction sequence 8.
(7) Coproporphyrinogen III <=> Coproporphyrin III. Coproporphyrinogen III + 3 Oxygen <=> Coproporphyrin III + 3 Hydrogen peroxide (R04178, EC 1.3.3.15). Catalysed by protoporphyrinogen/coproporphyrinogen III oxidase: Atep_19060.
(8) Coproporphyrin III <=> Fe-coproporphyrin III. Fe-coproporphyrin III + 2 H+ <=> Coproporphyrin III + Fe2+ (R11329, EC 4.99.1.9). Catalysed by protoporphyrin/coproporphyrin ferrochelatase: hemH2.
(9) Fe-coproporphyrin III <=> Heme. Reaction R11522. No gene is listed for this step.

Reaction sequence 61
(1) L-Glutamine <=> Carbamoyl phosphate. 2 ATP + L-Glutamine + HCO3- + H2O <=> 2 ADP + Orthophosphate + L-Glutamate + Carbamoyl phosphate (R00575, EC 6.3.5.5). Catalysed by carbamoyl-phosphate synthase large subunit: carB (Atep_04280); carbamoyl-phosphate synthase small subunit: carA (Atep_04270).
(2) Carbamoyl phosphate <=> N-Carbamoyl-L-aspartate. Carbamoyl phosphate + L-Aspartate <=> Orthophosphate + N-Carbamoyl-L-aspartate (R01397, EC 2.1.3.2). Catalysed by aspartate carbamoyltransferase catalytic subunit: pyrB (Atep_00920).
(3) N-Carbamoyl-L-aspartate <=> (S)-Dihydroorotate. (S)-Dihydroorotate + H2O <=> N-Carbamoyl-L-aspartate (R01993, EC 3.5.2.3). Catalysed by dihydroorotase: pyrC_1 (Atep_00930), pyrC_2 (Atep_09100).
(4) (S)-Dihydroorotate <=> Orotate. (S)-Dihydroorotate + Fumarate <=> Orotate + Succinate (R01867, EC 1.3.98.1). Catalysed by dihydroorotate dehydrogenase (fumarate): Atep_27990. Alternatively: (S)-Dihydroorotate + Quinone <=> Orotate + Hydroquinone (R01868, EC 1.3.5.2). Catalysed by dihydroorotate dehydrogenase: pyrD (Atep_24410).
(5) Orotate + 5-Phospho-alpha-D-ribose 1-diphosphate <=> Orotidine 5'-phosphate. Orotidine 5'-phosphate + Diphosphate <=> Orotate + 5-Phospho-alpha-D-ribose 1-diphosphate (R01870, EC 2.4.2.10). Catalysed by orotate phosphoribosyltransferase: pyrE (Atep_01700).
(6) Orotidine 5'-phosphate <=> UMP. Orotidine 5'-phosphate <=> UMP + CO2 (R00965, EC 4.1.1.23). Catalysed by orotidine-5'-phosphate decarboxylase: pyrF (Atep_08020).

Reaction sequence 62 (genes listed for only part of it)
(1) L-Aspartate <=> 4-Phospho-L-aspartate. Reaction R00480 (lysC), as in step 1 of reaction sequence 10.
(2) 4-Phospho-L-aspartate <=> L-Aspartate 4-semialdehyde. Reaction R02291 (asd), as in step 2 of reaction sequence 10.
(3) L-Aspartate 4-semialdehyde <=> L-Homoserine. L-Homoserine + NAD+ <=> L-Aspartate 4-semialdehyde + NADH + H+ (R01773, EC 1.1.1.3). Catalysed by homoserine dehydrogenase: hom (Atep_17780). Alternatively: L-Homoserine + NADP+ <=> L-Aspartate 4-semialdehyde + NADPH + H+ (R01775, EC 1.1.1.3). Catalysed by homoserine dehydrogenase: hom.
(4) L-Homoserine <=> O-Succinyl-L-homoserine. Succinyl-CoA + L-Homoserine <=> CoA + O-Succinyl-L-homoserine (R01777, EC 2.3.1.46). Catalysed by homoserine O-succinyltransferase/O-acetyltransferase: Atep_06350.
(5) O-Succinyl-L-homoserine <=> L-Cystathionine. Reaction R03260. No gene is listed for this step.
(6) From the product of step 3: L-Homoserine <=> O-Phospho-L-homoserine. Reaction R01771. No gene is listed for this step.
(7) O-Phospho-L-homoserine <=> L-Cystathionine. Reaction R13363. No gene is listed for this step.
(8) L-Cystathionine <=> L-Homocysteine. Reaction R01286. No gene is listed for this step.
(9) L-Homocysteine <=> L-Methionine. 5-Methyltetrahydrofolate + L-Homocysteine <=> Tetrahydrofolate + L-Methionine (R00946, EC 2.1.1.13). Catalysed by 5-methyltetrahydrofolate--homocysteine methyltransferase: metH (Atep_14920). Alternatively: 5-Methyltetrahydropteroyltri-L-glutamate + L-Homocysteine <=> Tetrahydropteroyltri-L-glutamate + L-Methionine (R04405, EC 2.1.1.14). Catalysed by 5-methyltetrahydropteroyltriglutamate--homocysteine methyltransferase: metE (Atep_11880).

Reaction sequence 63 (genes listed for only part of it)
(1) Chorismate <=> 4-Hydroxybenzoate. Reaction R01302. No gene is listed for this step.
(2) 4-Hydroxybenzoate + all-trans-Polyprenyl diphosphate <=> 4-Hydroxy-3-polyprenylbenzoate. Reaction R05000 (ubiA), as in step 2 of reaction sequence 59.
(3) 4-Hydroxy-3-polyprenylbenzoate <=> 2-Polyprenylphenol. Reaction R04985 (ubiD, ubiX), as in step 3 of reaction sequence 59.
(4) 2-Polyprenylphenol <=> 2-Polyprenyl-6-hydroxyphenol. 2-Polyprenylphenol + Prephenate + Acceptor <=> 2-Polyprenyl-6-hydroxyphenol + Phenylpyruvate + CO2 + Reduced acceptor (R13439, EC 1.97.1.15). Catalysed by 2-(all-trans-polyprenyl)phenol 6-hydroxylase (prephenate) UbiU: yhbU (Atep_08310); 2-(all-trans-polyprenyl)phenol 6-hydroxylase (prephenate) UbiV: Atep_08300.
(5) 2-Polyprenyl-6-hydroxyphenol <=> 2-Polyprenyl-6-methoxyphenol. Reaction R08769 (ubiG_1, ubiG_2), as in step 5 of reaction sequence 59.
(6) 2-Polyprenyl-6-methoxyphenol <=> 2-Methoxy-6-all-trans-polyprenyl-1,4-benzoquinol. 2-Polyprenyl-6-methoxyphenol + Prephenate + Acceptor <=> 2-Methoxy-6-all-trans-polyprenyl-1,4-benzoquinol + Phenylpyruvate + CO2 + Reduced acceptor (R13440, EC 1.97.1.15). Catalysed by 2-(all-trans-polyprenyl)phenol 6-hydroxylase (prephenate) UbiU: yhbU; 2-(all-trans-polyprenyl)phenol 6-hydroxylase (prephenate) UbiV: Atep_08300.
(7) 2-Methoxy-6-all-trans-polyprenyl-1,4-benzoquinol <=> 5-Methoxy-2-methyl-3-(all-trans-polyprenyl)benzene-1,4-diol. Reaction R09737 (ubiE), as in step 7 of reaction sequence 59.
(8) 5-Methoxy-2-methyl-3-(all-trans-polyprenyl)benzene-1,4-diol <=> 3-Demethylubiquinol. 5-Methoxy-2-methyl-3-(all-trans-polyprenyl)benzene-1,4-diol + Prephenate + Acceptor <=> 3-Demethylubiquinol + Phenylpyruvate + CO2 + Reduced acceptor (R13441, EC 1.97.1.15). Catalysed by 2-(all-trans-polyprenyl)phenol 6-hydroxylase (prephenate) UbiU: yhbU; 2-(all-trans-polyprenyl)phenol 6-hydroxylase (prephenate) UbiV: Atep_08300.
(9) 3-Demethylubiquinol <=> Ubiquinol. Reaction R12657 (ubiG_1, ubiG_2), as in step 9 of reaction sequence 59.

Reaction sequence 64 (genes listed for only part of it)
(1) Sulfur-carrier protein <=> Adenylyl-[sulfur-carrier protein]. Reaction R07459. No gene is listed for this step.
(2) Adenylyl-[sulfur-carrier protein] <=> Thiocarboxy-[sulfur-carrier protein]. Reaction R07461. No gene is listed for this step.
(3) New starting compound: Glycine <=> Iminoglycine. Glycine + Oxygen <=> Iminoglycine + Hydrogen peroxide (R07463, EC 1.4.3.19). Catalysed by glycine oxidase: Atep_19450.
(4) 1-Deoxy-D-xylulose 5-phosphate + Iminoglycine + Thiocarboxy-[sulfur-carrier protein] <=> 2-[(2R,5Z)-2-Carboxy-4-methylthiazol-5(2H)-ylidene]ethyl phosphate. 1-Deoxy-D-xylulose 5-phosphate + Iminoglycine + Thiocarboxy-[sulfur-carrier protein] <=> 2-[(2R,5Z)-2-Carboxy-4-methylthiazol-5(2H)-ylidene]ethyl phosphate + Sulfur-carrier protein + 2 H2O (R10247, EC 2.8.1.10). Catalysed by thiazole synthase: thiG (Atep_24470).
(5) 2-[(2R,5Z)-2-Carboxy-4-methylthiazol-5(2H)-ylidene]ethyl phosphate <=> 2-(2-Carboxy-4-methylthiazol-5-yl)ethyl phosphate. Reaction R09977. No gene is listed for this step.
(6) New starting compound: Aminoimidazole ribotide <=> 4-Amino-2-methyl-5-(phosphooxymethyl)pyrimidine. Aminoimidazole ribotide + S-Adenosyl-L-methionine <=> 4-Amino-2-methyl-5-(phosphooxymethyl)pyrimidine + 5'-Deoxyadenosine + L-Methionine + Formate + CO (R03472, EC 4.1.99.17). Catalysed by phosphomethylpyrimidine synthase: thiC (Atep_02320).
(7) 4-Amino-2-methyl-5-(phosphooxymethyl)pyrimidine <=> 4-Amino-5-hydroxymethyl-2-methylpyrimidine diphosphate. ATP + 4-Amino-2-methyl-5-(phosphooxymethyl)pyrimidine <=> ADP + 4-Amino-5-hydroxymethyl-2-methylpyrimidine diphosphate (R04509, EC 2.7.4.7). Catalysed by hydroxymethylpyrimidine/phosphomethylpyrimidine kinase: Atep_02750.
(8) 4-Amino-5-hydroxymethyl-2-methylpyrimidine diphosphate + 2-(2-Carboxy-4-methylthiazol-5-yl)ethyl phosphate <=> Thiamin monophosphate. 4-Amino-5-hydroxymethyl-2-methylpyrimidine diphosphate + 2-(2-Carboxy-4-methylthiazol-5-yl)ethyl phosphate <=> Thiamin monophosphate + Diphosphate + CO2 (R10712, EC 2.5.1.3). Catalysed by thiamine-phosphate pyrophosphorylase: thiE (Atep_02730).
(9) Thiamin monophosphate <=> Thiamin diphosphate. ATP + Thiamin monophosphate <=> ADP + Thiamin diphosphate (R00617, EC 2.7.4.16). Catalysed by thiamine-monophosphate kinase: thiL (Atep_20010).

Reaction sequence 65 (genes listed for only part of it)
(1) Glycine <=> L-Serine. 5,10-Methylenetetrahydrofolate + Glycine + H2O <=> Tetrahydrofolate + L-Serine (R00945, EC 2.1.2.1). Catalysed by glycine hydroxymethyltransferase: glyA (Atep_20080).
(2) L-Serine <=> Hydroxypyruvate. L-Serine + Glyoxylate <=> Hydroxypyruvate + Glycine (R00588, EC 2.6.1.45). Catalysed by alanine-glyoxylate transaminase / serine-glyoxylate transaminase / serine-pyruvate transaminase: Atep_07320.
(3) Hydroxypyruvate <=> D-Glycerate. Reaction R01388. No gene is listed for this step.
(4) D-Glycerate <=> 2-Phospho-D-glycerate. D-Glycerate + ATP <=> 2-Phospho-D-glycerate + ADP (R08572, EC 2.7.1.165). Catalysed by glycerate 2-kinase: Atep_11690.
(5) 2-Phospho-D-glycerate <=> Phosphoenolpyruvate. Reaction R00658 (eno), as in step 9 of reaction sequence 9.
(6) Phosphoenolpyruvate <=> Oxaloacetate. Reaction R00345 (ppc), as in step 3 of reaction sequence 52.
(7) Oxaloacetate <=> (S)-Malate. Reaction R00342. No gene is listed for this step.
(8) (S)-Malate <=> L-Malyl-CoA. Reaction R01256. No gene is listed for this step.
(9) L-Malyl-CoA <=> Glyoxylate. Reaction R00473. No gene is listed for this step.
(10) Glyoxylate <=> Glycine. Reaction R00588 (Atep_07320), as in step 2 of reaction sequence 65.

Reaction sequence 66
(1) Acetyl-CoA + Oxaloacetate <=> Citrate. Reaction R00351 (Atep_00510, gltA, prpC_1), as in step 1 of reaction sequence 5.
(2) Citrate <=> cis-Aconitate. Reaction R01325 (Atep_19950), as in step 2 of reaction sequence 5.
(3) cis-Aconitate <=> Isocitrate. Reaction R01900 (Atep_19950), as in step 2 of reaction sequence 5.

Name of this pathway: Metabolic pathways - Allochromatium tepidum
KEGG pathway atep01100
